2-Oxocarboxylic acid metabolism - Marivirga tractuosa
KEGG pathway mtt01210
Organism: Marivirga tractuosa (Prokaryotes > Bacteria > Bacteroidota > Marivirga)
Genes are placed on KEGG's reference pathway by orthology. The organism may not use every step.
Class: Pathway map

2-Oxocarboxylic acids, also called 2-oxo acids and alpha-keto acids, are the most elementary set of metabolites that includes pyruvate (2-oxopropanoate), 2-oxobutanoate, oxaloacetate (2-oxosuccinate) and 2-oxoglutarate. This diagram illustrates the architecture of chain extension and modification reaction modules for 2-oxocarboxylic acids. The chain extension module RM001 is a tricarboxylic pathway where acetyl-CoA derived carbon is used to extend the chain length by one. The chain modification modules RM002 (including RM032) and RM033, together with a reductive amination step (RC00006 or RC00036), generate basic and branched-chain amino acids, respectively. The modification module RM030 is used in the biosynthesis of glucosinolates, a class of plant secondary metabolites, for conversion to oxime followed by addition of thio-glucose moiety. Furthermore, the chain extension from 2-oxoadipate to 2-oxosuberate is followed by coenzyme B biosynthesis in methonogenic archaea.

Valine/isoleucine biosynthesis, pyruvate => valine / 2-oxobutanoate => isoleucine (module M00019, complete in this genome):
1. Pyruvate => (S)-2-Acetolactate. (S)-2-Acetolactate + CO2 <=> 2 Pyruvate (R00226, EC 2.2.1.6). Catalysed by acetolactate synthase I/II/III large subunit: Ftrac_1638; acetolactate synthase I/III small subunit: Ftrac_1637.
2. (S)-2-Acetolactate <=> 3-Hydroxy-3-methyl-2-oxobutanoic acid (R05071, EC 1.1.1.86). Catalysed by ketol-acid reductoisomerase: Ftrac_1636.
3. 3-Hydroxy-3-methyl-2-oxobutanoic acid => (R)-2,3-Dihydroxy-3-methylbutanoate. (R)-2,3-Dihydroxy-3-methylbutanoate + NADP+ <=> 3-Hydroxy-3-methyl-2-oxobutanoic acid + NADPH + H+ (R04440, EC 1.1.1.86). Catalysed by ketol-acid reductoisomerase: Ftrac_1636.
  Alternative to steps 2-3: (S)-2-Acetolactate => (R)-2,3-Dihydroxy-3-methylbutanoate. (R)-2,3-Dihydroxy-3-methylbutanoate + NADP+ <=> (S)-2-Acetolactate + NADPH + H+ (R04439, EC 1.1.1.86). Catalysed by ketol-acid reductoisomerase: Ftrac_1636.
4. (R)-2,3-Dihydroxy-3-methylbutanoate => 3-Methyl-2-oxobutanoic acid. (R)-2,3-Dihydroxy-3-methylbutanoate <=> 3-Methyl-2-oxobutanoic acid + H2O (R04441, EC 4.2.1.9). Catalysed by dihydroxy-acid dehydratase: Ftrac_1639.
5. 3-Methyl-2-oxobutanoic acid <=> L-Valine. L-Valine + 2-Oxoglutarate <=> 3-Methyl-2-oxobutanoic acid + L-Glutamate (R01214, EC 2.6.1.42). Catalysed by branched-chain amino acid aminotransferase: Ftrac_0939, Ftrac_1030, Ftrac_1640.
6. New starting compound: 2-Oxobutanoate => (S)-2-Aceto-2-hydroxybutanoate. Pyruvate + 2-Oxobutanoate <=> (S)-2-Aceto-2-hydroxybutanoate + CO2 (R08648, EC 2.2.1.6). Catalysed by acetolactate synthase I/II/III large subunit: Ftrac_1638; acetolactate synthase I/III small subunit: Ftrac_1637.
7. (S)-2-Aceto-2-hydroxybutanoate <=> (R)-3-Hydroxy-3-methyl-2-oxopentanoate (R05069, EC 1.1.1.86). Catalysed by ketol-acid reductoisomerase: Ftrac_1636.
8. (R)-3-Hydroxy-3-methyl-2-oxopentanoate => (R)-2,3-Dihydroxy-3-methylpentanoate. (R)-2,3-Dihydroxy-3-methylpentanoate + NADP+ <=> (R)-3-Hydroxy-3-methyl-2-oxopentanoate + NADPH + H+ (R05068, EC 1.1.1.86). Catalysed by ketol-acid reductoisomerase: Ftrac_1636.
9. (R)-2,3-Dihydroxy-3-methylpentanoate => (S)-3-Methyl-2-oxopentanoic acid. (R)-2,3-Dihydroxy-3-methylpentanoate <=> (S)-3-Methyl-2-oxopentanoic acid + H2O (R05070, EC 4.2.1.9). Catalysed by dihydroxy-acid dehydratase: Ftrac_1639.
10. (S)-3-Methyl-2-oxopentanoic acid <=> L-Isoleucine. L-Isoleucine + 2-Oxoglutarate <=> (S)-3-Methyl-2-oxopentanoic acid + L-Glutamate (R02199, EC 2.6.1.42). Catalysed by branched-chain amino acid aminotransferase: Ftrac_0939, Ftrac_1030, Ftrac_1640.

Citrate cycle, first carbon oxidation, oxaloacetate => 2-oxoglutarate (module M00010, complete in this genome):
1. Oxaloacetate + Acetyl-CoA => Citrate. Citrate + CoA <=> Acetyl-CoA + H2O + Oxaloacetate (R00351, EC 2.3.3.1). Catalysed by citrate synthase: Ftrac_0875.
2. Citrate => Isocitrate. Citrate <=> cis-Aconitate + H2O (R01325, EC 4.2.1.3). Catalysed by aconitate hydratase: Ftrac_3767. Then: Isocitrate <=> cis-Aconitate + H2O (R01900, EC 4.2.1.3). Catalysed by aconitate hydratase: Ftrac_3767. Alternatively: Citrate <=> Isocitrate (R01324, EC 4.2.1.3). Catalysed by aconitate hydratase: Ftrac_3767.
3. Isocitrate => 2-Oxoglutarate. Isocitrate + NADP+ <=> Oxalosuccinate + NADPH + H+ (R01899, EC 1.1.1.42). Catalysed by isocitrate dehydrogenase: Ftrac_1656, Ftrac_3556. Then: Oxalosuccinate <=> 2-Oxoglutarate + CO2 (R00268, EC 1.1.1.42). Catalysed by isocitrate dehydrogenase: Ftrac_1656, Ftrac_3556. Alternatively: Isocitrate + NADP+ <=> 2-Oxoglutarate + CO2 + NADPH + H+ (R00267, EC 1.1.1.42). Catalysed by isocitrate dehydrogenase: Ftrac_1656, Ftrac_3556.

Leucine biosynthesis, 2-oxoisovalerate => 2-oxoisocaproate (module M00432, complete in this genome):
1. 3-Methyl-2-oxobutanoic acid + Acetyl-CoA => alpha-Isopropylmalate. alpha-Isopropylmalate + CoA <=> Acetyl-CoA + 3-Methyl-2-oxobutanoic acid + H2O (R01213, EC 2.3.3.13). Catalysed by 2-isopropylmalate synthase: Ftrac_1645.
2. alpha-Isopropylmalate => (2R,3S)-3-Isopropylmalate. alpha-Isopropylmalate <=> 2-Isopropylmaleate + H2O (R03968, EC 4.2.1.33). Catalysed by 3-isopropylmalate/(R)-2-methylmalate dehydratase large subunit: Ftrac_1644; 3-isopropylmalate/(R)-2-methylmalate dehydratase small subunit: Ftrac_1643. Then: (2R,3S)-3-Isopropylmalate <=> 2-Isopropylmaleate + H2O (R04001, EC 4.2.1.33). Catalysed by 3-isopropylmalate/(R)-2-methylmalate dehydratase large subunit: Ftrac_1644; 3-isopropylmalate/(R)-2-methylmalate dehydratase small subunit: Ftrac_1643.
3. (2R,3S)-3-Isopropylmalate => 4-Methyl-2-oxopentanoate. (2R,3S)-3-Isopropylmalate + NAD+ <=> (2S)-2-Isopropyl-3-oxosuccinate + NADH + H+ (R04426, EC 1.1.1.85). Catalysed by 3-isopropylmalate dehydrogenase: Ftrac_1642. Then: 4-Methyl-2-oxopentanoate + CO2 <=> (2S)-2-Isopropyl-3-oxosuccinate (R01652). Non-enzymatic.

Ornithine biosynthesis, glutamate => ornithine (module M00028, partly present):
1. L-Glutamate => N-Acetyl-L-glutamate. Reaction R00259. No gene is listed for this step.
2. N-Acetyl-L-glutamate => N-Acetyl-L-glutamate 5-phosphate. ATP + N-Acetyl-L-glutamate <=> ADP + N-Acetyl-L-glutamate 5-phosphate (R02649, EC 2.7.2.8). Catalysed by acetylglutamate kinase: Ftrac_1533.
3. N-Acetyl-L-glutamate 5-phosphate => N-Acetyl-L-glutamate 5-semialdehyde. N-Acetyl-L-glutamate 5-semialdehyde + Orthophosphate + NADP+ <=> N-Acetyl-L-glutamate 5-phosphate + NADPH + H+ (R03443, EC 1.2.1.38). Catalysed by N-acetyl-gamma-glutamyl-phosphate reductase: Ftrac_1531.
4. N-Acetyl-L-glutamate 5-semialdehyde => N-Acetylornithine. Reaction R02283. No gene is listed for this step.
5. N-Acetylornithine => L-Ornithine. N-Acetylornithine + H2O <=> Acetate + L-Ornithine (R00669, EC 3.5.1.16). Catalysed by acetylornithine deacetylase: Ftrac_1534.

Isoleucine biosynthesis, pyruvate => 2-oxobutanoate (module M00535, partly present):
1. Pyruvate => (R)-2-Methylmalate. Reaction R07399. No gene is listed for this step.
2. (R)-2-Methylmalate => 2-Methylmaleate. (R)-2-Methylmalate <=> 2-Methylmaleate + H2O (R03896, EC 4.2.1.35). Catalysed by 3-isopropylmalate/(R)-2-methylmalate dehydratase large subunit: Ftrac_1644; 3-isopropylmalate/(R)-2-methylmalate dehydratase small subunit: Ftrac_1643.
3. 2-Methylmaleate => D-erythro-3-Methylmalate. 2-Methylmaleate + H2O <=> D-erythro-3-Methylmalate (R03898, EC 4.2.1.35). Catalysed by 3-isopropylmalate/(R)-2-methylmalate dehydratase large subunit: Ftrac_1644; 3-isopropylmalate/(R)-2-methylmalate dehydratase small subunit: Ftrac_1643.
4. D-erythro-3-Methylmalate => 2-Oxobutanoate. 2-Oxobutanoate + CO2 + NADH + H+ <=> D-erythro-3-Methylmalate + NAD+ (R00994, EC 1.1.1.85). Catalysed by 3-isopropylmalate dehydrogenase: Ftrac_1642.

Further reactions:
  L-Aspartate => 4-Phospho-L-aspartate. ATP + L-Aspartate <=> ADP + 4-Phospho-L-aspartate (R00480, EC 2.7.2.4). Catalysed by aspartate kinase: Ftrac_2507, Ftrac_2847.
  4-Phospho-L-aspartate => L-Aspartate 4-semialdehyde. L-Aspartate 4-semialdehyde + Orthophosphate + NADP+ <=> 4-Phospho-L-aspartate + NADPH + H+ (R02291, EC 1.2.1.11). Catalysed by aspartate-semialdehyde dehydrogenase: Ftrac_2138.
  Links 2-Oxoglutarate + L-Phenylalanine and L-Glutamate + Phenylpyruvate. L-Phenylalanine + 2-Oxoglutarate <=> Phenylpyruvate + L-Glutamate (R00694, EC 2.6.1.1). Catalysed by aspartate aminotransferase: Ftrac_1765.
  Links 2-Oxoglutarate + L-Tyrosine and L-Glutamate + 3-(4-Hydroxyphenyl)pyruvate. L-Tyrosine + 2-Oxoglutarate <=> 3-(4-Hydroxyphenyl)pyruvate + L-Glutamate (R00734, EC 2.6.1.1). Catalysed by aspartate aminotransferase: Ftrac_1765.
  2-Oxoglutarate => Succinyl-CoA. 2-Oxoglutarate + CoA + NAD+ <=> Succinyl-CoA + CO2 + NADH + H+ (R08549, EC 1.2.1.105). Catalysed by 2-oxoglutarate dehydrogenase E1 component: Ftrac_1731; dihydrolipoyl dehydrogenase: Ftrac_0194, Ftrac_1733, Ftrac_3319; 2-oxoglutarate dehydrogenase E2 component (dihydrolipoamide succinyltransferase): Ftrac_0524, Ftrac_1732.
  2-Oxoadipate => Glutaryl-CoA. 2-Oxoadipate + CoA + NAD+ <=> Glutaryl-CoA + CO2 + NADH + H+ (R01933, EC 1.2.1.-). Catalysed by dihydrolipoyl dehydrogenase: Ftrac_0194, Ftrac_1733, Ftrac_3319; 2-oxoglutarate dehydrogenase E2 component (dihydrolipoamide succinyltransferase): Ftrac_0524, Ftrac_1732.
  Pyruvate => Acetyl-CoA. Pyruvate + CoA + NAD+ <=> Acetyl-CoA + CO2 + NADH + H+ (R00209, EC 1.2.1.104). Catalysed by pyruvate dehydrogenase E1 component subunit alpha: Ftrac_2510; pyruvate dehydrogenase E1 component subunit beta: Ftrac_0884; dihydrolipoyl dehydrogenase: Ftrac_0194, Ftrac_1733, Ftrac_3319; pyruvate dehydrogenase E2 component (dihydrolipoyllysine-residue acetyltransferase): Ftrac_0743.
  3-Methyl-2-oxobutanoic acid => 2-Methylpropanoyl-CoA. 3-Methyl-2-oxobutanoic acid + CoA + NAD+ <=> 2-Methylpropanoyl-CoA + CO2 + NADH + H+ (R01210, EC 1.2.1.25). Catalysed by dihydrolipoyl dehydrogenase: Ftrac_0194, Ftrac_1733, Ftrac_3319; 2-oxoisovalerate dehydrogenase E1 component: Ftrac_1291, Ftrac_2815.
  2-Oxobutanoate <=> (S)-2-Aminobutanoate. (S)-2-Aminobutanoate + 2-Oxoglutarate <=> 2-Oxobutanoate + L-Glutamate (R10991, EC 2.6.1.42). Catalysed by branched-chain amino acid aminotransferase: Ftrac_0939, Ftrac_1030, Ftrac_1640.
  (S)-3-Methyl-2-oxopentanoic acid => (S)-2-Methylbutanoyl-CoA. (S)-3-Methyl-2-oxopentanoic acid + CoA + NAD+ <=> (S)-2-Methylbutanoyl-CoA + CO2 + NADH + H+ (R03171, EC 1.2.1.25). Catalysed by dihydrolipoyl dehydrogenase: Ftrac_0194, Ftrac_1733, Ftrac_3319; 2-oxoisovalerate dehydrogenase E1 component: Ftrac_1291, Ftrac_2815.
  Oxaloacetate <=> L-Aspartate. L-Aspartate + 2-Oxoglutarate <=> Oxaloacetate + L-Glutamate (R00355, EC 2.6.1.1). Catalysed by aspartate aminotransferase: Ftrac_1765.
  alpha-Isopropylmalate => (2R,3S)-3-Isopropylmalate. (2R,3S)-3-Isopropylmalate <=> alpha-Isopropylmalate (R10170, EC 4.2.1.33). Catalysed by 3-isopropylmalate/(R)-2-methylmalate dehydratase large subunit: Ftrac_1644; 3-isopropylmalate/(R)-2-methylmalate dehydratase small subunit: Ftrac_1643.
  (2R,3S)-3-Isopropylmalate => 4-Methyl-2-oxopentanoate. (2R,3S)-3-Isopropylmalate + NAD+ <=> 4-Methyl-2-oxopentanoate + CO2 + NADH + H+ (R10052, EC 1.1.1.85). Catalysed by 3-isopropylmalate dehydrogenase: Ftrac_1642.
  4-Methyl-2-oxopentanoate <=> L-Leucine. L-Leucine + 2-Oxoglutarate <=> 4-Methyl-2-oxopentanoate + L-Glutamate (R01090, EC 2.6.1.42). Catalysed by branched-chain amino acid aminotransferase: Ftrac_0939, Ftrac_1030, Ftrac_1640.
  4-Methyl-2-oxopentanoate => 3-Methylbutanoyl-CoA. 4-Methyl-2-oxopentanoate + CoA + NAD+ <=> 3-Methylbutanoyl-CoA + CO2 + NADH + H+ (R01651, EC 1.2.1.25). Catalysed by dihydrolipoyl dehydrogenase: Ftrac_0194, Ftrac_1733, Ftrac_3319; 2-oxoisovalerate dehydrogenase E1 component: Ftrac_1291, Ftrac_2815.
  2-(2'-Methylthio)ethylmalic acid <=> 3-(2'-Methylthio)ethylmalic acid (R08620, EC 4.2.1.170). Catalysed by 3-isopropylmalate/(R)-2-methylmalate dehydratase large subunit: Ftrac_1644.
  Links 2-Oxo-5-methylthiopentanoic acid and Homomethionine. 2-Oxo-5-methylthiopentanoic acid + L-Amino acid <=> Homomethionine + 2-Oxo acid (R08622, EC 2.6.1.-). Catalysed by branched-chain amino acid aminotransferase: Ftrac_0939, Ftrac_1030, Ftrac_1640.
  2-(3'-Methylthio)propylmalic acid <=> 3-(3'-Methylthio)propylmalic acid (R08624, EC 4.2.1.170). Catalysed by 3-isopropylmalate/(R)-2-methylmalate dehydratase large subunit: Ftrac_1644.
  Links 2-Oxo-6-methylthiohexanoic acid and Dihomomethionine. 2-Oxo-6-methylthiohexanoic acid + L-Amino acid <=> Dihomomethionine + 2-Oxo acid (R08626, EC 2.6.1.-). Catalysed by branched-chain amino acid aminotransferase: Ftrac_0939, Ftrac_1030, Ftrac_1640.
  2-(4'-Methylthio)butylmalic acid <=> 3-(4'-Methylthio)butylmalic acid (R08628, EC 4.2.1.170). Catalysed by 3-isopropylmalate/(R)-2-methylmalate dehydratase large subunit: Ftrac_1644.
  2-(5'-Methylthio)pentylmalic acid <=> 3-(5'-Methylthio)pentylmalic acid (R08634, EC 4.2.1.170). Catalysed by 3-isopropylmalate/(R)-2-methylmalate dehydratase large subunit: Ftrac_1644.
  2-(6'-Methylthio)hexylmalic acid <=> 3-(6'-Methylthio)hexylmalic acid (R08641, EC 4.2.1.170). Catalysed by 3-isopropylmalate/(R)-2-methylmalate dehydratase large subunit: Ftrac_1644.
  2-(7'-Methylthio)heptylmalic acid <=> 3-(7'-Methylthio)heptylmalic acid (R08645, EC 4.2.1.170). Catalysed by 3-isopropylmalate/(R)-2-methylmalate dehydratase large subunit: Ftrac_1644.

Modules complete in this genome:
  Valine/isoleucine biosynthesis, pyruvate => valine / 2-oxobutanoate => isoleucine (M00019)
  Citrate cycle, first carbon oxidation, oxaloacetate => 2-oxoglutarate (M00010)
  Citrate cycle, second carbon oxidation, 2-oxoglutarate => oxaloacetate (M00011)
  Leucine biosynthesis, 2-oxoisovalerate => 2-oxoisocaproate (M00432)
  Pyruvate oxidation, pyruvate => acetyl-CoA (M00307)
